Pathway: Aminobenzoate degradation - Streptococcus agalactiae 138P
KEGG pathway sagp00627
Organism: Streptococcus agalactiae 138P (Prokaryotes > Bacteria > Bacilli > Streptococcus)
Derived from the reference map by orthology, which does not show that the pathway is active here.
Class: Metabolism > Xenobiotics biodegradation and metabolism

Reactions:
  Benzoyl phosphate => Benzoate. Benzoyl phosphate + H2O <=> Benzoate + Orthophosphate (R01421, EC 3.6.1.7). Catalysed by acylphosphatase: V193_07170.
  Benzamide => Benzoate. Benzamide + H2O <=> Benzoate + Ammonia (R05590, EC 3.5.1.4). Catalysed by amidase: V193_06590.
